Pathway: Propanoate metabolism - Prochlorococcus marinus MIT 9301
KEGG pathway pmg00640
Organism: Prochlorococcus marinus MIT 9301 (Prokaryotes > Bacteria > Cyanobacteriota > Prochlorococcus)
The steps and any description are KEGG's general ones. This genome's genes are matched to them by orthology.
Class: Metabolism > Carbohydrate metabolism

[Reactions]
* (Z)-But-2-ene-1,2,3-tricarboxylate <=> (2S,3R)-3-Hydroxybutane-1,2,3-tricarboxylate. (2S,3R)-3-Hydroxybutane-1,2,3-tricarboxylate <=> (Z)-But-2-ene-1,2,3-tricarboxylate + H2O (R04425, EC 4.2.1.99). Catalysed by aconitate hydratase 2 / 2-methylisocitrate dehydratase: acnB (P9301_18911).
* Propanoyl-CoA <=> Propionyladenylate. Propionyladenylate + CoA <=> AMP + Propanoyl-CoA (R00926, EC 6.2.1.1). Catalysed by acetyl-CoA synthetase: acs (P9301_06451).
* Propionyladenylate <=> Propanoate. ATP + Propanoate <=> Diphosphate + Propionyladenylate (R01354, EC 6.2.1.1). Catalysed by acetyl-CoA synthetase: acs.
* Enzyme N6-(dihydrolipoyl)lysine => Enzyme N6-(lipoyl)lysine. Enzyme N6-(dihydrolipoyl)lysine + NAD+ <=> Enzyme N6-(lipoyl)lysine + NADH + H+ (R07618, EC 1.8.1.4). Catalysed by dihydrolipoyl dehydrogenase: lpd (P9301_14831).
* Acetyl-CoA => Malonyl-CoA. ATP + Acetyl-CoA + HCO3- <=> ADP + Orthophosphate + Malonyl-CoA (R00742, EC 6.4.1.2). Catalysed by acetyl-CoA carboxylase, biotin carboxylase subunit: accC (P9301_00711); acetyl-CoA carboxylase carboxyl transferase subunit alpha: accA (P9301_05601); acetyl-CoA carboxylase carboxyl transferase subunit beta: accD (P9301_08451); acetyl-CoA carboxylase biotin carboxyl carrier protein: accB (P9301_00261).
